One subsystem of Soybean_GSMM (LucianaMartins26/DielModels), a genome-scale metabolic model of an organism or community that the file does not name: 12 reactions and 15 genes.
The model file names no subsystems; reactions are grouped by the subsystem or pathway that their identifiers have in BiGG, VMH, KEGG or MetaCyc, so a group may be only a fragment of its pathway.

1. 3-oxosteroid Delta5-Delta4-isomerase
   campesterol → campest-4-en-3β-ol  (cytosol)

2. 3beta-hydroxy-Delta5-steroid:NAD+ 3-oxidoreductase
   campest-4-en-3β-ol + NAD → campest-4-en-3-one + NADH + H+  (cytosol)

3. Campest-4-en-3-one,NADPH:brassinosteroid C22alpha-hydroxylase
   campest-4-en-3-one + NADPH + oxygen + H+ → (22α)-hydroxy-campest-4-en-3-one + NADP+ + H2O  (cytosol)
   Genes: GN7V-44370 or GN7V-53160 or GN7V-60982 or GN7V-61720 or GN7V-61889

4. 22alpha-hydroxy-campest-4-en-3-one,NADPH:oxygen oxidoreductase (C-23-hydroxylating)
   (22α)-hydroxy-campest-4-en-3-one + NADPH + oxygen + H+ → (22R,23R)-22,23-dihydroxy-campest-4-en-3-one + NADP+ + H2O  (cytosol)
   Genes: GN7V-41130 or GN7V-44176 or GN7V-47080 or GN7V-50115 or GN7V-54423 or GN7V-58475 or GN7V-58974 or GN7V-62124

5. 22alpha-Hydroxy-campest-4-en-3-one,NADPH:steroid 5alpha-reductase
   (22α)-hydroxy-campest-4-en-3-one + NADPH + H+ → (22S,24R)-22-hydroxy-5α-ergostan-3-one + NADP+  (cytosol)
   Genes: GN7V-44730 or GN7V-57574

6. rxn11687
   (22S,24R)-22-hydroxy-5α-ergostan-3-one + NADPH + oxygen + H+ → 3-dehydro-6-deoxoteasterone + NADP+ + H2O  (cytosol)
   Genes: GN7V-41130 or GN7V-44176 or GN7V-47080 or GN7V-50115 or GN7V-54423 or GN7V-58475 or GN7V-58974 or GN7V-62124

7. Campest-4-en-3-one,NADPH:steroid 5alpha-reductase
   campest-4-en-3-one + NADPH + H+ → (5α)-campestan-3-one + NADP+  (cytosol)
   Genes: GN7V-44730 or GN7V-57574

8. 5alpha-Campestan-3-one,NADPH:brassinosteroid C22alpha-hydroxylase
   (5α)-campestan-3-one + NADPH + oxygen + H+ → (22S,24R)-22-hydroxy-5α-ergostan-3-one + NADP+ + H2O  (cytosol)
   Genes: GN7V-44370 or GN7V-53160 or GN7V-60982 or GN7V-61720 or GN7V-61889

9. 22alpha-hydroxy-campesterol,NADPH:oxygen oxidoreductase (C-23-hydroxylating)
   (22α)-hydroxy-campesterol + NADPH + oxygen + H+ → (22R,23R)-22,23-dihydroxycampesterol + NADP+ + H2O  (cytosol)
   Genes: GN7V-41130 or GN7V-44176 or GN7V-47080 or GN7V-50115 or GN7V-54423 or GN7V-58475 or GN7V-58974 or GN7V-62124

10. rxn11688
   3-epi-6-deoxocathasterone + NADPH + oxygen + H+ → 6-deoxotyphasterol + NADP+ + H2O  (cytosol)
   Genes: GN7V-41130 or GN7V-44176 or GN7V-47080 or GN7V-50115 or GN7V-54423 or GN7V-58475 or GN7V-58974 or GN7V-62124

11. Campesterol,NADPH:brassinosteroid C22alpha-hydroxylase
   campesterol + NADPH + oxygen + H+ → (22α)-hydroxy-campesterol + NADP+ + H2O  (cytosol)
   Genes: GN7V-44370 or GN7V-53160 or GN7V-60982 or GN7V-61720 or GN7V-61889

12. Campesterol,NADPH:brassinosteroid C22alpha-hydroxylase
   campestanol + NADPH + oxygen + H+ → 6-deoxocathasterone + NADP+ + H2O  (cytosol)
   Genes: GN7V-44370 or GN7V-53160 or GN7V-60982 or GN7V-61720 or GN7V-61889

Genes: GN7V-41130, GN7V-44176, GN7V-47080, GN7V-50115, GN7V-54423, GN7V-58475, GN7V-58974, GN7V-62124, GN7V-44370, GN7V-53160, GN7V-60982, GN7V-61720, GN7V-61889, GN7V-44730, GN7V-57574

Subsystem: brassinosteroid biosynthesis II